AGORA2 Escherichia coli O104 H4 str GOS2: Exchange/demand reaction
Organism: Escherichia coli O104 H4 str GOS2
580 reactions and 115 genes.

reaction | equation | compartment | EC | gene rule | PMID
DM_atp_c_: Demand for ATP, Cytosolic | ATP + H2O -> ADP + H+ + phosphate | cytosol | - | - | -
dreplication: DNA replication | -> DNA replication | cytosol | - | IQC_RS0100990 and (WP_001260358.1 or WP_000918827.1 or IQC_RS0109060 or WP_001141540.1 or IQC_RS0105340) and IQC_RS0101500 and IQC_RS0103330 and IQC_RS0116330 and unknown gene and (WP_000072067.1 or IQC_RS0100980) and IQC_RS0122235 and (IQC_RS0115125 or WP_001276120.1 or IQC_RS0100175) and unknown gene and IQC_RS0113280 and unknown genes and (WP_001281210.1 or IQC_RS0105835) and IQC_RS0119265 and unknown gene and IQC_RS0100665 and (IQC_RS0100995 or WP_000059111.1) and unknown gene and IQC_RS0114635 and IQC_RS0101455 and IQC_RS0111820 and unknown gene | -
pbiosynthesis: Protein biosynthesis | -> Protein biosynthesis | cytosol | - | (IQC_RS0119935 or WP_000004454.1) and IQC_RS0107430 and IQC_RS0106400 and IQC_RS0116820 and IQC_RS0101925 and unknown gene and IQC_RS0116085 and IQC_RS0122740 and IQC_RS0119900 and IQC_RS0108785 and IQC_RS0112515 and IQC_RS0107440 and IQC_RS0125510 and IQC_RS0117795 and unknown gene and IQC_RS0102555 and IQC_RS0112070 and IQC_RS0113290 and (IQC_RS0122240 or IQC_RS0105215) and IQC_RS0121775 and IQC_RS0118765 and IQC_RS0101000 and unknown gene and IQC_RS0109560 and IQC_RS0117935 and IQC_RS0112090 and IQC_RS0119775 and IQC_RS0119785 and IQC_RS0112530 and IQC_RS0125505 and IQC_RS0119845 and IQC_RS0119885 and IQC_RS0112080 and IQC_RS0119790 and IQC_RS0119810 and (IQC_RS0120960 or IQC_RS0118485) and IQC_RS0119880 and IQC_RS0103255 and IQC_RS0109555 and IQC_RS0119855 and IQC_RS0119890 and unknown gene and IQC_RS0119850 and IQC_RS0119800 and IQC_RS0119830 and IQC_RS0119825 and IQC_RS0119820 and IQC_RS0115065 and IQC_RS0115875 and IQC_RS0116080 and IQC_RS0109065 and IQC_RS0119780 and IQC_RS0119795 and IQC_RS0112310 and IQC_RS0115880 and IQC_RS0112075 and IQC_RS0119770 and (IQC_RS0119875 or IQC_RS0105220) and IQC_RS0119840 and IQC_RS0109770 and IQC_RS0102565 and IQC_RS0119805 and IQC_RS0112065 and IQC_RS0108770 and IQC_RS0107435 and IQC_RS0119835 and IQC_RS0119865 and IQC_RS0119860 and IQC_RS0115775 and IQC_RS0112520 and IQC_RS0119815 and IQC_RS0119215 and IQC_RS0119765 and IQC_RS0103350 and IQC_RS0114220 and IQC_RS0103745 and IQC_RS0112315 | -
rtranscription: RNA transcription | -> RNA transcription | cytosol | - | IQC_RS0117090 and unknown genes and IQC_RS0107450 and (WP_001031057.1 or IQC_RS0115795) and (WP_000239730.1 or IQC_RS0101005) and IQC_RS0108780 and IQC_RS0119895 and IQC_RS0106675 and IQC_RS0109110 and IQC_RS0107445 and (IQC_RS0109055 or WP_000437371.1) | -
Boundary reactions, cytosol, leaves the system: 4-Hydroxy-benzyl alcohol; 5-deoxyribose; 5-Methylthio-D-ribose; S-Adenosyl-4-methylthio-2-oxobutanoate; glycolaldehyde; Hydroquinone; Sodium; Biotin; 5-Deoxyadenosine; glycine betaine; KDO(2)-lipid IV(A) with laurate; [ThiS protein].
Boundary reactions, cytosol, both ways: 4,5-dihydroxy-2,3-pentanedione; Produced biomass; 5,6-Dimethylbenzimidazole; Sulfur; Thiocarboxy-[ThiS protein].
Boundary reactions, extracellular space, both ways: 1,5-Diaminopentane; 1-hydroxy S-ibuprofen; 1-hydroxy S-ibuprofen-glucuronide; 1-OH-midazolam-glucuronide; 1-OH-midazolam; 2-Dehydro-3-deoxy-D-gluconate; 2-Demethylmenaquinone 8; 2-hydroxy-atorvastatin-acid / ortho-hydroxy-atorvastatin acid; 2-hydroxy-atorvastatin-acyl-glucuronide; 2-hydroxy-atorvastatin-lactone / ortho-hydroxy-atorvastatin lactone; 2-hydroxy-atorvastatin-lactone-glucuronide; 2-hydroxy-S-ibuprofen; 2-hydroxy S-ibuprofen-glucuronide; 2-Oxobutanoate; 2-Hydroxycarbamazepine; 2-Hydroxy Carbamazepine Glucuronide; 2-Hydroxymetronidazole; 2-Hydroxymetronidazole Glucuronide; L-dopa; 3-hydroxy S-ibuprofen; 3-hydroxy S-ibuprofen-glucuronide; 3-methoxy-acetaminophen; 3-Hydroxycarbamazepine; 3-Hydroxy Carbamazepine Glucuronide; 3-Hydroxydesloratadine; 3-Hydroxydesloratadine Glucuronide; 3-Hydroxy N-Desethylamiodarone (3-Hydroxy_MDEA) (M8); 3-Hydroxy N-Desethylamiodarone Glucuronide (3-Hydroxy_MDEA_Glc) (M15); 3-Hydroxymorphinan; 3-Hydroxymorphinan O-Glucuronide; 4-Aminobutanoate; 4-Aminobenzoate; 4-Dehydroxytempol; 4-Dehydroxytempol 1-O-Glucuronide; 4-OH-midazolam-glucuronide; (4-hydroxyphenyl)acetaldehyde; 4-Hydroxydiclofenac; 4-Hydroxydiclofenac Glucuronide; 4-Hydroxybenzyl Ketoprofen; 4-Hydroxybenzyl Ketoprofen Glucuronide; 4-Hydroxy Levamisole (M1); 4-Hydroxy Levamisole Glucuronide; 4-Hydroxymethamphetamine; 4-Hydroxymethamphetamine Glucuronide; 4-Hydroxypropanolol; 4-Hydroxypropranolol Glucuronide; 4-Hydroxytriazolam; 4-Hydroxy Triazolam Glucuronide; 4-Hydroxyvoriconazole; 4-Hydroxyvoriconazole Glucuronide; 4-OH-midazolam; 5-Aminosalicylic Acid (Mesalamine); 5-Fluorouracil; 5-Methyltetrahydrofolate; 5-Hydroxy-Sulfapyridine; 5-Hydroxy-Sulfapyridine-O-Glucuronide; 5-hydroxy-fluvastatin; 5-hydroxy-fluvastatin-glucuronide; 6-beta-OH-gliclazide; 6-beta-OH-gliclazide-glucuronide; 6-hydroxy-fluvastatin; 6-hydroxy-fluvastatin-glucuronide; 7-Aminoclonazepam; 7-beta-OH-gliclazide; 7-beta-OH-gliclazide-glucuronide; 7-Dehydrochenodeoxycholate; 3alpha,12alpha-Dihydroxy-7-oxo-5beta-cholanate; 7-hydroxy-Efavirenz; 7-hydroxy-Efavirenz Glucuronide; 8,14-Dihydroxyefavirenz; 8,14-Dihydroxyefavirenz Glucuronide; 8-hydroxy-Efavirenz; 8-hydroxy-Efavirenz Glucuronide; chenodeoxycholate; L-cysteate(1-); N-Hydroxylated Phenacetin; N-Hydroxylated Phenacetin Glucuronide; R-6-Hydroxywarfarin; R-6-Hydroxywarfarin Glucuronate; R-7-Hydroxywarfarin; R-7-Hydroxy Warfarin Glucuronate; R-8-Hydroxywarfarin; R-8-Hydroxywarfarin Glucuronate; S-4-Hydroxywarfarin; S-4-Hydroxywarfarin Glucuronate; S-6-Hydroxywarfarin; S-6-Hydroxywarfarin Glucuronate; Acetate; N-Acetyl-5-Aminosalicylic Acid; Acetyl 4-Aminobenzoylglycine; Acetyl 4-Aminobenzoylglycine Glucuronide; Acetaldehyde; N-acetyl-D-glucosamine; N-Acetylisoniazid; acetaminophen/ paracetamol; Acetaminophen Glucuronide; Acetaminophen glucuronide; Adenosine; Adenosylcobalamin; 2-Oxoglutarate; D-alanine; L-alanine; L-alanyl-L-aspartate; L-alanyl-L-glutamine; L-alanyl-L-glutamate; L-alanylglycine; L-alanyl-L-histidine; L-alanyl-L-leucine; L-alanyl-L-threonine; Allantoin; 4-Hydroxyalprazolam; 4-Hydroxyalprazolam Glucuronide; Alpha-Hydroxyalprazolam; Alpha-Hydroxyalprazolam Glucuronide; Desmethylalfentanil (AM14); Desmethylalfentanil Glucuronide (AM14 Glucuronide); AM1c (cyclosporine); AM1c-glucuronide (cyclosporine); N-(4-Hydroxyphenyl)Propanamide (AM5); N-(4-Hydroxyphenyl)Propanamide Glucuronide (AM5 Glucuronide); Desmethylnoralfentanil (AM6); Desmethylnoralfentanil Glucuronide (AM6 Glucuronide); Amiodarone; Carboxylamiodarone (M12); Carboxylamiodarone Glucuronide (M19); Amiodarone Glucuronide (M16); 4-Aminobenzoylglycine; 4-Aminobenzoylglycine Glucuronide; Oxidation Product Of M3 M6; Amantadine M6 Glucuronide; 7-Amino Nitrozepam; L-arabinose; Arbutin; L-arginine; L-asparagine; arsenite; arsenate; L-aspartate; atorvastatin-acid; atorvastatin-acyl-glucuronide / G2; atorvastatin-ether-glucuronide -G1; atorvastatin-lactone; atorvastatin-lactone-ether-glucuronide / G3; (Bis-(P-Hydroxyphenyl)-Pyridyl-2-Methane; Bis-(P-Hydroxy-Phenyl)-Pyridyl-2-Methane Glucuronide; BILR 355; BILR M10; BILR M12; BILR M14; BILR M15.
Boundary reactions, extracellular space, both ways: BILR M16; BILR M7; Bosentan; Bosentan Glucuronide; Biotin; butanesulfonate; benzoate; Benzoic Acid Glucuronide; Benzamide; calcium(2+); S-carboxy ibuprofen; S-carboxy ibuprofen glucuronide; Cob(I)alamin; Cob(II)alamin; Carbamazepine; Carbamazepine Glucuronide; Cadmium; CD6168; CD6168 Glucuronide; cellobiose; L-cysteinylglycine; Chloramphenicol; Chloramphenicol 3-Glucuronide; Choline; Cholate; Citrate; Chloride; Celecoxib; Carboxycelecoxib; Carboxycelecoxib Glucuronide; Celecoxib Glucuronide; Clopidogrel Carboxylic Acid; Clopidogrel Acyl-Beta-D-Glucuronide; Carbon dioxide; Co2+; L-Carnitine; cerivastatin-M1; cerivastatin-M23; cytosine; crotonobetaine; Cu2+; cerivastatin-M1-glucuronide; cerivastatin-M23-glucuronide; Cyanate; Cytidine; Clonazepam; Deaminated Amiodarone (M5); Deaminated Amiodarone Glucuronide (M14); 2-deoxyadenosine; Diclofenac; Diclofenac Acyl Glucuronide; deoxycholic acid; Deoxycytidine; Di-N-Desethylamiodarone (DDEA); Di-N-Desethylamiodarone Glucuronide Conjugate (DDEA_Glc); Desmethylastemizole; Desmethylastemozole Glucuronide; Gemcitabine; 2,2-Difluorodeoxyuridine; glycochenodeoxycholate; Deoxyguanosine; 5,6-Dihydro-5-fluorouracil; 2,3-dihydroxicinnamic acid; 3-(2,3-Dihydroxyphenyl)propanoate; Digoxin; Digoxin 16-Glucuronide; Deoxyinosine; Deleobuvir; Deleobuvir Glucuronide; Dimethylamine; Dimethyl sulfide; Dimethyl sulfoxide; 5-O-Desmethyl Donepezil; 6-O-Desmethyldonepezil; Donepezil Metabolite M11; Donepezil Metabolite M12; Donepezil Metabolite M13; Donepezil Metabolite M14; Donepezil Metabolite M9; Etravarine Dihydroxylated (M4, M5, M6); Etravarine Dihydroxylated Glucuronide; Dihydroxyvoriconazole; Dihydroxyvoriconazole Glucuronide; Dopamine; 2-deoxy-D-ribose; Deoxyuridine; Dextrorphan; Dextrorphan O-Glucuronide; Efavirenz; Efavirenz Glucuronide; Eltrombopag; Eltrombopag Glucuronide (M2); Eltrombopag M3 (Glucuronide Conjugate); Eltrombopag M4 (Glucuronide Conjugate); Estradiol c; 17beta-estradiol 3-glucosiduronic acid; Estriol c; 16-Glucuronide-estriol; Estrone cytosol; estrone 3-glucosiduronic acid; Ethanolamine; ethanesulfonate; Ethanol; Ezetimibe; Ezetimibe Glucuronide; formaldehyde; 5-Fluorocytosine; Fe2+; Fe3+; Ferrichrome; Folate; Formate; D-Fructose; D-Fructuronate; L-Fucose 1-phosphate; Fumarate; fluvastatin; fluvstatin-glucuronide; des-isopropyl-dihydro-fluvastatin-tetranor; des-isopropyl-dihydro-fluvastatin-tetranor-glucuronide; D-Glucose 6-phosphate; D-Galactose; D-Galactarate; D-Galactonate; galactitol; D-Galacturonate; D-Glucosamine; gamma-butyrobetaine; glycocholate; glucuronide-conjugate of 3-methoxy-acetaminophen; D-glucose; D-gluconate; D-glucarate(2-); D-glucuronate; L-glutamine; Galantamine; Galantamine Glucuronide; L-glutamate; Glycine; Glycyl-L-asparagine; Glycyl-L-aspartate; glycine betaine; Glycerol; Glycerol 3-phosphate; glycolate; Gly-Cys; Glycyl-L-glutamine; Glycyl-L-glutamate; Glycylleucine; Glycyl-L-methionine.
Boundary reactions, extracellular space, both ways: Glycylphenylalanine; Glycylproline; Glycyl-L-tyrosine; Gemfibrozil; Gemfibrozil 1-O-Beta-Glucuronide; Gemfibrozil M1 (4-Ring Hydroxylated Metabolite); Gemfibrozil M2 (Benzyl Alcohol Metabolite); Gemfibrozil M3 (Benzoic Acid Metabolite); M3 Glucuronide; M2 Glucuronide; M1 Glucuronide; Guanosine; glucuronide-thiomethyl-acetaminophen conjugate; proton; Hydrogen; Water; Hexadecanoate (n-C16:0); hexanesulfonate; Hg2+; L-histidine; Hesperetin; Hesperetin 3,7-Diglucuronide; Hesperetin 3-O-Glucuronide (Aglycone Of Hesperidin); Hesperetin 3-O-Sulfate; Hesperetin 3-O-Glucuronide 7-Sulfate; Hesperetin 7-O-Glucuronide (Aglycone Of Hesperidin); Hesperetin 7-O-Sulfate; Hesperetin 7-O-Glucuronide 3-Sulfate; Hypoxanthine; ibuprofen-S; ibuprofen acyl glucuronide; L-Idonate; L-isoleucine; Indomethacin; Indomethacin Glucuronide; indole-3-acetate; Indole; Inosine; Indinavir; Indanyl Glucuronide M1; Isethionic acid; Isoniazid; Isosorbide 5-Mononitrate; Isosorbide 5-Mononitrate 2-Beta-D-Glucuronide; potassium; Ketoprofen (2-(3-Benzoylphenyl)Propionic Acid); Ketoprofen Glucuronide; D-lactate; L-lactate; Lactulose; Lactose; L-leucine; Losartan-E3174/ losartan-M6; Losartan; Losartan-N1-glucuronide; Losartan-M4 (glucuronide derivative); Losartan-N2-glucuronide / Losartan-M7; L-lysine; L-malate; Maltose; Maltohexaose; maltotriose; D-Mannose; D-Mannose 6-phosphate; mannotriose (beta-1,4); Midazolam; Midazolam Glucuronide; Midazolam-Glucuronide; Melibiose; methanol; D-Methionine; L-methionine; L-methionyl-L-alanine; L-methionine-R-sulfoxide; L-Methionine Sulfoxide; magnesium; Misonidazole; Misonidazole Glucuronide; Mn2+; D-Mannitol; 3-(n-Morpholino)Propanesulfonic Acid; Menaquinone 7; Menaquinone 8; Morphine; Morphine 3-Glucuronide; Morphine 6-Glucuronide; methanesulfonate; Metronidazole; Metronidazole Beta-D-Glucuronide; Sodium; Nicotinate; Nicotinamide; Nitrosochloramphenicol; Ammonium; NMN; Nitrite; Nitrate; Nisoldipine (M5); Nisoldipine (M5) Glucuronide; Norverapamil; Norverapamil Glucuronide; Nitrazepam, Benzalin, Neozepam; O2; octadecanoate (n-C18:0); O-Desmethylepigalantamine; O-Desmethylepigalantamine Glucuronide; O-Desmethylgalantamine; O-Desmethylgalantamine Glucuronide; Etravarine Monohydroxylated (M1, M2, M3); Etravarine Monohydroxylated Glucuronide (M7); P-Hydroxyphenobarbital; Phenobarbital O-Glucuronide; Ornithine; oxalate(2-); phenylacetate; Lead; p-Cresol; L-phenylalanine; Protoheme; p-hydroxyphenylpropionic acid; 3-(3-Hydroxyphenyl)Propionate Glucuronide; Phenacetin Glucuronide; hydrogenphosphate; Pimelate; (R)-Pantothenate; Propionate; Diphosphate; Phenylpropanoate; L-proline; Probenecid; Probenecid Acyl Beta-D-Glucuronide; Prontosil; Prontosil Glucuronide; Propranolol; Propranolol Glucuronide; Paroxetine Mi; Paroxetine Mii; Paroxetine Mii Glucuronide; Paroxetine Mi Glucuronide; Putrescine; pitavastatin; pitavastatin-glucuronide; pravastatin; pravastatin glucuronide; Pyridoxamine; Pyridoxal; Pyridoxine; R406; Lactam N-Glucuronide Of R406; R529.
Boundary reactions, extracellular space, both ways: Glucuronide R529; R788 (Fostamatinib); Regorafenib; regorafenib-N-ß-glucuronide; Repaglinide; Repaglinide Acyl-Beta-D-Glucuronide; D-ribose; Riboflavin; SKF 104557 (N-Despropyl Ropinirole); SKF 104557 Carbamyl Glucuronide; SKF 96990; SKF 96990 Glucuronide; Hydroxy Ropinirole; SKF 89124 Glucuronide; rosuvastatin; rosuvastatin-glucuronide; Salicin; Sb-611855 (Intermediate Of M3); Sb_Y (Intermediate Of M4); D-glucitol; SCH 488128; SCH 57871; SCH 57871 Glucuronide; selenate; selenite; D-serine; L-serine; Nw 1689 (N-Dealkylated Safinamide); Nw 1689 Acyl Glucuronide; Sulfathiazole; Sulfathiazole Glucuronide; Siroheme; simvastatin-acyl-glucuronide; 2-Sulfamoylacetylphenol; 2-Sulfamoylacetylphenol Glucuronide; simvastatin dihydroxy acid form; SN-38; SN38 glucuronide; sulfate; Spermidine; Sulfinpyrazone; Sulfinpyrazone Glucuronide; Sulfinpyrazone Sulfone; Sulfinpyrazone Sulfone Glucuronide; Sitagliptin; Sitagliptin M3 (Ether Glucuronide Conjugate Of A Hydroxylated Derivative); Sitagliptin M4 (N-Carbomyl Glucuronide Conjugate); Succinate; Sucrose; sulfoacetate; D-Tagaturonate; N-(2-Methyl-3-Chlorophenyl)-Anthranilic Acid; Taurine; taurocholate; taurochenodeoxycholate; Taurodeoxycholic acid; Troglitazone; Troglitazone Glucuronide; 5,6,7,8-Tetrahydrofolate; Thiamin; L-threonine; thiomethyl-sulphoxide-conjugate-acetaminophen; Thymidine; Tolfenamic Acid; Tolfenamic Acid 1A; Tolfenamic Acid 1B; Tolfenamic Acid 1X; Tolfenamic Acid 2; Tolfenamic Acid 2A; Tolfenamic Acid 3; Tolfenamic Acid 4; N-(2-Hydroxymethyl-3-Chlorophenyl)-Anthranilic Acid; N-(2-Hydroxymethyl-3-Chloro-4-Hydroxyphenyl)-Anthranilic Acid; N-(2-Formyl-3-Chlorophenyl) Anthranilic Acid; N-(2-Methyl-3- Chloro-4-Hydroxyphenyl)-Anthranilic Acid; Tolfenamic Acid M4A; N-(2-Methyl-3-Chloro-5-Hydroxyphenyl)-Anthranilic Acid; Tolfenamic Acid M5A; Tolfenamic Acid M5B; N-(2-Carboxy-3-Chlorophenyl)-Anthranilic Acid; N-(2-Methyl-3-Chloro-4-Metoxyphenyl)-Anthranilic Acid; Telmisartan; Telmisartan Glucuronide; trimethylamine; thiomethyl-conjugate-acetaminophen; Trimethylamine N-oxide; Tolcapone; Tolcapone N-Acetyl Amino Metabolite; Tolcapone N-Acetyl Amino Glucuronide; Tolcapone Amine Derivative; Tolcapone Amine Glucuronide; Tolcapone 3-Beta-D-Glucuronide; Tempol 1-O-Glucuronide And 4-O-Glucoside; Tempol 4-O-Glucoside; Tempol 4-O-Glucuronide; Tempol Hydroxylamine; Trehalose; L-tryptophan; thiomethyl-sulphoxide-acetaminophen-glucuronide; thiosulfate(2-); tetradecanoate (n-C14:0); L-tyrosine; uracil; Uridine; L-valine; Xanthine; xanthosine; aldehydo-D-xylose; Zinc.